One subsystem of Leptolyngbya_sp.O-77 (paromita98/RECONSTRUCTION-OF-GENOME-SCALE-METABOLIC-MODEL), a genome-scale metabolic model of an organism or community that the file does not name: 68 reactions and 10 genes.

1. L-Leucine:2-oxoglutarate aminotransferase, EC 2.6.1.42
   2-Oxoglutarate + L-Leucine <-> L-Glutamate + 4MOP  (cytosol)
   Genes: NZ_AP017367_1_1129919_1129038

2. L-Valine:2-oxoglutarate aminotransferase, EC 2.6.1.42
   2-Oxoglutarate + L-Valine <-> L-Glutamate + 3-Methyl-2-oxobutanoate  (cytosol)
   Genes: NZ_AP017367_1_1129919_1129038

3. L-Isoleucine:2-oxoglutarate aminotransferase, EC 2.6.1.42
   2-Oxoglutarate + L-Isoleucine <-> L-Glutamate + 3MOP  (cytosol)
   Genes: NZ_AP017367_1_1129919_1129038

4. Dodecanoyl-[acyl-carrier protein]:malonyl-CoA C-acyltransferase(decarboxylating, oxoacyl- and enoyl-reducing), EC 1.3.1.9
   H+ + NADH + (2E)-Dodecenoyl-[acp] -> NAD + Dodecanoyl-ACP  (cytosol)
   Genes: NZ_AP017367_1_1185287_1186063 or NZ_AP017367_1_648663_650432

5. dodecanoyl-[acyl-carrier-protein]:malonyl-[acyl-carrier-protein] C-acyltransferase (decarboxylating), EC 2.3.1.179, 2.3.1.41
   H+ + Dodecanoyl-ACP + Malonyl-acyl-carrierprotein- -> CO2 + 3-oxotetradecanoyl-acp + ACP  (cytosol)
   Genes: NZ_AP017367_1_3902520_3903743 or NZ_AP017367_1_648663_650432 or NZ_AP017367_1_808403_807441

6. (3R)-3-Hydroxytetradecanoyl-[acyl-carrier-protein]:NADP+ oxidoreductase, EC 1.1.1.100
   NADP + HMA <-> H+ + NADPH + 3-oxotetradecanoyl-acp  (cytosol)
   Genes: NZ_AP017367_1_3282122_3281394 or NZ_AP017367_1_648663_650432

7. Dodecanoyl-[acyl-carrier-protein] hydrolase, EC 3.1.2.21
   H2O + Dodecanoyl-ACP -> H+ + ACP + ddca  (cytosol)
   Genes: NZ_AP017367_1_1132494_1134830 or NZ_AP017367_1_3479093_3476793

8. (3R)-3-Hydroxybutanoyl-[acyl-carrier-protein] hydro-lyase, EC 4.2.1.59, 4.2.1.58, 4.2.1.60, 4.2.1.61
   (R)-3-Hydroxybutanoyl-[acyl-carrier protein] -> H2O + But-2-enoyl-[acyl-carrier protein]  (cytosol)
   Genes: NZ_AP017367_1_259765_259325

9. Butyryl-[acyl-carrier protein]:malonyl-CoA C-acyltransferase(decarboxylating, oxoacyl- and enoyl-reducing), EC 1.3.1.9
   H+ + NADH + But-2-enoyl-[acyl-carrier protein] -> NAD + Butyryl-ACP  (cytosol)
   Genes: NZ_AP017367_1_1185287_1186063 or NZ_AP017367_1_648663_650432

10. butyryl-[acyl-carrier protein]:malonyl-[acyl-carrier-protein] C-acyltransferase (decarboxylating), EC 2.3.1.179, 2.3.1.41
   H+ + Butyryl-ACP + Malonyl-acyl-carrierprotein- -> CO2 + 3-Oxohexanoyl-[acp] + ACP  (cytosol)
   Genes: NZ_AP017367_1_3902520_3903743 or NZ_AP017367_1_648663_650432 or NZ_AP017367_1_808403_807441

11. (3R)-3-Hydroxyhexanoyl-[acyl-carrier-protein]:NADP+ oxidoreductase, EC 1.1.1.100
   NADP + D-3-Hydroxyhexanoyl-[acp] <-> H+ + NADPH + 3-Oxohexanoyl-[acp]  (cytosol)
   Genes: NZ_AP017367_1_3282122_3281394 or NZ_AP017367_1_648663_650432

12. Butyryl-[acyl-carrier protein]:malonyl-CoA C-acyltransferase(decarboxylating, oxoacyl- and enoyl-reducing and thioester-hydrolysing), EC 1.3.1.39, 1.3.1.10
   H+ + NADPH + But-2-enoyl-[acyl-carrier protein] -> NADP + Butyryl-ACP  (cytosol)
   Genes: NZ_AP017367_1_1185278_1186039

13. 3-hydroxyacyl-[acyl-carrier-protein] dehydratase (n-C4:0), EC 4.2.1.59, 4.2.1.58, 4.2.1.60, 4.2.1.61
   (R)-3-Hydroxyacyl-[acyl-carrier protein] <-> H2O + But-2-enoyl-[acyl-carrier protein]  (cytosol)
   Genes: NZ_AP017367_1_259765_259325

14. (3R)-3-Hydroxybutanoyl-[acyl-carrier-protein] hydro-lyase, EC 2.3.1.86
   D-3-Hydroxyhexanoyl-[acp] <-> H2O + (2E)-Hexenoyl-[acp]  (cytosol)
   Genes: NZ_AP017367_1_259765_259325 or NZ_AP017367_1_648663_650432

15. Hexanoyl-[acyl-carrier protein]:malonyl-CoA C-acyltransferase(decarboxylating, oxoacyl- and enoyl-reducing), EC 1.3.1.9
   H+ + NADH + (2E)-Hexenoyl-[acp] -> NAD + Hexanoyl-ACP  (cytosol)
   Genes: NZ_AP017367_1_1185287_1186063 or NZ_AP017367_1_648663_650432

16. hexanoyl-[acyl-carrier protein]:malonyl-[acyl-carrier-protein] C-acyltransferase (decarboxylating), EC 2.3.1.179, 2.3.1.41
   H+ + Hexanoyl-ACP + Malonyl-acyl-carrierprotein- -> CO2 + 3-oxooctanoyl-acp + ACP  (cytosol)
   Genes: NZ_AP017367_1_3902520_3903743 or NZ_AP017367_1_648663_650432 or NZ_AP017367_1_808403_807441

17. (3R)-3-Hydroxyoctanoyl-[acyl-carrier-protein]:NADP+ oxidoreductase, EC 1.1.1.100
   NADP + (R)-3-Hydroxyoctanoyl-[acyl-carrier protein] <-> H+ + NADPH + 3-oxooctanoyl-acp  (cytosol)
   Genes: NZ_AP017367_1_3282122_3281394 or NZ_AP017367_1_648663_650432

18. Hexanoyl-[acyl-carrier protein]:oxoacyl- and enoyl-reducing and thioester-hydrolysing), EC 1.3.1.10, 1.3.1.104, 1.3.1.39
   H+ + NADPH + (2E)-Hexenoyl-[acp] -> NADP + Hexanoyl-ACP  (cytosol)
   Genes: NZ_AP017367_1_1185278_1186039 or NZ_AP017367_1_648663_650432

19. (3R)-3-Hydroxypalmitoyl-[acyl-carrier-protein] hydro-lyase, EC 2.3.1.86
   R-3-hydroxypalmitoyl-acyl-carrierprotein- <-> H2O + (2E)-Hexadecenoyl-[acp]  (cytosol)
   Genes: NZ_AP017367_1_259765_259325 or NZ_AP017367_1_648663_650432

20. Hexadecanoyl-[acyl-carrier protein]:malonyl-CoA C-acyltransferase(decarboxylating, oxoacyl- and enoyl-reducing), EC 1.3.1.9
   H+ + NADH + (2E)-Hexadecenoyl-[acp] -> NAD + hexadecanoyl-acp  (cytosol)
   Genes: NZ_AP017367_1_1185287_1186063 or NZ_AP017367_1_648663_650432

21. Hexadecanoyl-[acyl-carrier protein:malonyl-CoA C-acyltransferase(decarboxylating, oxoacyl- and enoyl-reducing and thioester-hydrolysing), EC 1.3.1.39, 1.3.1.10
   H+ + NADPH + (2E)-Hexadecenoyl-[acp] -> NADP + hexadecanoyl-acp  (cytosol)
   Genes: NZ_AP017367_1_1185278_1186039 or NZ_AP017367_1_648663_650432

22. trans hexadecenoyl-[acp] reductase, EC 1.3.1.9
   H+ + NADH + (2E)-Hexadecenoyl-[acp] -> NAD + Palmitoyl-ACP  (cytosol)
   Genes: NZ_AP017367_1_1185287_1186063

23. trans hexadecenoyl-[acp] reductase (NADPH, B-specific), EC 1.3.1.10, 1.3.1.104, 1.3.1.39
   H+ + NADPH + (2E)-Hexadecenoyl-[acp] <-> NADP + Palmitoyl-ACP  (cytosol)
   Genes: NZ_AP017367_1_1185278_1186039

24. (3R)-3-Hydroxybutanoyl-[acyl-carrier-protein] hydro-lyase, EC 2.3.1.86
   (R)-3-Hydroxyoctanoyl-[acyl-carrier protein] -> H2O + (2E)-Octenoyl-[acp]  (cytosol)
   Genes: NZ_AP017367_1_259765_259325 or NZ_AP017367_1_648663_650432

25. Octanoyl-[acyl-carrier protein]:malonyl-CoA C-acyltransferase(decarboxylating, oxoacyl- and enoyl-reducing), EC 1.3.1.9
   H+ + NADH + (2E)-Octenoyl-[acp] -> NAD + Octanoyl-ACP  (cytosol)
   Genes: NZ_AP017367_1_1185287_1186063 or NZ_AP017367_1_648663_650432

26. Octanoyl-[acyl-carrier protein]:malonyl-[acyl-carrier-protein] C-acyltransferase (decarboxylating), EC 2.3.1.179, 2.3.1.41
   H+ + Octanoyl-ACP + Malonyl-acyl-carrierprotein- -> CO2 + 3-oxodecanoyl-acp + ACP  (cytosol)
   Genes: NZ_AP017367_1_3902520_3903743 or NZ_AP017367_1_648663_650432 or NZ_AP017367_1_808403_807441

27. (3R)-3-Hydroxydecanoyl-[acyl-carrier-protein]:NADP+ oxidoreductase, EC 1.1.1.100
   H+ + NADPH + 3-oxodecanoyl-acp -> NADP + (R)-3-Hydroxydecanoyl-[acyl-carrier protein]  (cytosol)
   Genes: NZ_AP017367_1_3282122_3281394 or NZ_AP017367_1_648663_650432

28. (3R)-3-Hydroxybutanoyl-[acyl-carrier-protein] hydro-lyase, EC 2.3.1.86
   (R)-3-Hydroxydecanoyl-[acyl-carrier protein] <-> H2O + (2E)-Decenoyl-[acp]  (cytosol)
   Genes: NZ_AP017367_1_259765_259325 or NZ_AP017367_1_648663_650432

29. Decanoyl-[acyl-carrier protein]:malonyl-CoA C-acyltransferase(decarboxylating, oxoacyl- and enoyl-reducing), EC 1.3.1.9
   H+ + NADH + (2E)-Decenoyl-[acp] -> NAD + Decanoyl-ACP  (cytosol)
   Genes: NZ_AP017367_1_1185287_1186063 or NZ_AP017367_1_648663_650432

30. Decanoyl-[acyl-carrier protein]:malonyl-[acyl-carrier-protein] C-acyltransferase (decarboxylating), EC 2.3.1.179, 2.3.1.41
   H+ + Decanoyl-ACP + Malonyl-acyl-carrierprotein- -> CO2 + 3-oxododecanoyl-acp + ACP  (cytosol)
   Genes: NZ_AP017367_1_3902520_3903743 or NZ_AP017367_1_648663_650432 or NZ_AP017367_1_808403_807441

31. (3R)-3-Hydroxydodecanoyl-[acyl-carrier-protein]:NADP+ oxidoreductase, EC 1.1.1.100
   NADP + D-3-Hydroxydodecanoyl-[acp] <-> H+ + NADPH + 3-oxododecanoyl-acp  (cytosol)
   Genes: NZ_AP017367_1_3282122_3281394 or NZ_AP017367_1_648663_650432

32. fatty-acyl-ACP hydrolase, EC 3.1.2.14
   H2O + Decanoyl-ACP -> H+ + ACP + Decanoate  (cytosol)

33. Decanoyl-[acyl-carrier protein]:malonyl-CoA C-acyltransferase(decarboxylating, oxoacyl- and enoyl-reducing and thioester-hydrolysing), EC 1.3.1.39, 1.3.1.10
   H+ + NADPH + (2E)-Decenoyl-[acp] -> NADP + Decanoyl-ACP  (cytosol)
   Genes: NZ_AP017367_1_1185278_1186039 or NZ_AP017367_1_648663_650432

34. fatty-acyl-ACP hydrolase, EC 3.1.2.14
   H2O + Octanoyl-ACP -> H+ + ACP + octanoate  (cytosol)

35. Octanoyl-[acyl-carrier protein]:malonyl-CoA C-acyltransferase(decarboxylating, oxoacyl- and enoyl-reducing and thioester-hydrolysing), EC 1.3.1.10, 1.3.1.104, 1.3.1.39
   H+ + NADPH + (2E)-Octenoyl-[acp] -> NADP + Octanoyl-ACP  (cytosol)
   Genes: NZ_AP017367_1_1185278_1186039 or NZ_AP017367_1_648663_650432

36. (3R)-3-Hydroxypalmitoyl-[acyl-carrier-protein] hydro-lyase, EC 2.3.1.86
   HMA <-> H2O + (2E)-Tetradecenoyl-[acp]  (cytosol)
   Genes: NZ_AP017367_1_259765_259325 or NZ_AP017367_1_648663_650432

37. Tetradecanoyl-[acyl-carrier protein]:malonyl-CoA C-acyltransferase(decarboxylating, oxoacyl- and enoyl-reducing), EC 1.3.1.9
   H+ + NADH + (2E)-Tetradecenoyl-[acp] -> NAD + Myristoyl-ACP  (cytosol)
   Genes: NZ_AP017367_1_1185287_1186063 or NZ_AP017367_1_648663_650432

38. Tetradecanoyl-[acyl-carrier protein]:malonyl-[acyl-carrier-protein] C-acyltransferase (decarboxylating), EC 2.3.1.179, 2.3.1.41
   H+ + Myristoyl-ACP + Malonyl-acyl-carrierprotein- -> CO2 + 3-oxohexadecanoyl-acp + ACP  (cytosol)
   Genes: NZ_AP017367_1_3902520_3903743 or NZ_AP017367_1_648663_650432 or NZ_AP017367_1_808403_807441

39. (3R)-3-Hydroxypalmitoyl-[acyl-carrier-protein]:NADP+ oxidoreductase, EC 1.1.1.100
   NADP + R-3-hydroxypalmitoyl-acyl-carrierprotein- <-> H+ + NADPH + 3-oxohexadecanoyl-acp  (cytosol)
   Genes: NZ_AP017367_1_3282122_3281394 or NZ_AP017367_1_648663_650432

40. fatty-acyl-ACP hydrolase, EC 3.1.2.14
   H2O + Myristoyl-ACP -> H+ + ACP + Myristic acid  (cytosol)

41. Tetradecanoyl-[acyl-carrier protein]:malonyl-CoA C-acyltransferase(decarboxylating, oxoacyl- and enoyl-reducing and thioester-hydrolysing), EC 1.3.1.39, 1.3.1.10
   H+ + NADPH + (2E)-Tetradecenoyl-[acp] -> NADP + Myristoyl-ACP  (cytosol)
   Genes: NZ_AP017367_1_1185278_1186039 or NZ_AP017367_1_648663_650432

42. (3R)-3-Hydroxybutanoyl-[acyl-carrier protein]:NADP+ oxidoreductase, EC 1.1.1.100
   NADP + (R)-3-Hydroxybutanoyl-[acyl-carrier protein] <-> H+ + NADPH + Acetoacetyl-ACP  (cytosol)
   Genes: NZ_AP017367_1_3282122_3281394 or NZ_AP017367_1_648663_650432

43. Acyl-[acyl-carrier-protein]:malonyl-[acyl-carrier-protein] C-acyltransferase (decarboxylating), EC 2.3.1.179, 2.3.1.41
   H+ + Malonyl-acyl-carrierprotein- + Acetyl-ACP -> CO2 + Acetoacetyl-ACP + ACP  (cytosol)
   Genes: NZ_AP017367_1_3902520_3903743 or NZ_AP017367_1_648663_650432 or NZ_AP017367_1_808403_807441

44. Dodecanoyl-[acyl-carrier protein]: malonyl-CoA C-acyltransferase(decarboxylating, oxoacyl- and enoyl-reducing and thioester-hydrolysing), EC 1.3.1.10, 1.3.1.104, 1.3.1.39
   H+ + NADPH + (2E)-Dodecenoyl-[acp] -> NADP + Dodecanoyl-ACP  (cytosol)
   Genes: NZ_AP017367_1_1185278_1186039 or NZ_AP017367_1_648663_650432

45. acyl-[acyl-carrier-protein]:NAD+ oxidoreductase, EC 1.3.1.9
   H+ + NADH + trans-2,3-Dehydroacyl-[acyl-carrier protein] -> NAD + Acyl-[acyl-carrier protein]  (cytosol)
   Genes: NZ_AP017367_1_1185287_1186063

46. Acyl-[acyl-carrier protein]:NADP+ oxidoreductase (A-specific), EC 1.3.1.10, 1.3.1.104, 1.3.1.39
   H+ + NADPH + trans-2,3-Dehydroacyl-[acyl-carrier protein] -> NADP + Acyl-[acyl-carrier protein]  (cytosol)
   Genes: NZ_AP017367_1_1185278_1186039

47. (3R)-3-Hydroxypalmitoyl-[acyl-carrier protein] hydro-lyase, EC 4.2.1.59, 4.2.1.58, 4.2.1.60, 4.2.1.61
   R-3-hydroxypalmitoyl-acyl-carrierprotein- <-> H2O + 2-Hexadecenoyl-[acyl-carrier protein]  (cytosol)
   Genes: NZ_AP017367_1_259765_259325

48. rxn07579, EC 1.3.1.9
   H+ + NADH + (2E)-Octadecenoyl-[acp] -> NAD + Stearoyl-[acyl-carrier protein]  (cytosol)
   Genes: NZ_AP017367_1_1185287_1186063

49. RXN-9548, EC 3.1.2.14
   H2O + Stearoyl-[acyl-carrier protein] -> H+ + ACP + ocdca  (cytosol)

50. 3-oxoacyl-[acyl-carrier-protein] reductase (n-C12:1), EC 1.1.1.100
   H+ + NADPH + 3-oxo-cis-dodec-5-enoyl-[acyl-carrier protein] <-> NADP + (R)-3-hydroxy-cis-dodec-5-enoyl-[acyl-carrier protein]  (cytosol)
   Genes: NZ_AP017367_1_3282122_3281394

51. 3-hydroxyacyl-[acyl-carrier-protein] dehydratase (n-C12:1), EC 4.2.1.59, 4.2.1.58, 4.2.1.60, 4.2.1.61
   (R)-3-hydroxy-cis-dodec-5-enoyl-[acyl-carrier protein] -> H2O + trans-3-cis-5-dodecenoyl-[acyl-carrier protein]  (cytosol)
   Genes: NZ_AP017367_1_259765_259325

52. enoyl-[acyl-carrier-protein] reductase (NADH) (n-C12:1), EC 1.3.1.9
   H+ + NADH + trans-3-cis-5-dodecenoyl-[acyl-carrier protein] <-> NAD + cis-dodec-5-enoyl-[acyl-carrier protein]  (cytosol)
   Genes: NZ_AP017367_1_1185287_1186063

53. enoyl-[acyl-carrier-protein] reductase (NADPH) (n-C12:1), EC 1.3.1.39, 1.3.1.10
   H+ + NADPH + trans-3-cis-5-dodecenoyl-[acyl-carrier protein] <-> NADP + cis-dodec-5-enoyl-[acyl-carrier protein]  (cytosol)
   Genes: NZ_AP017367_1_1185278_1186039

54. 3-oxoacyl-[acyl-carrier-protein] reductase (n-C14:1), EC 1.1.1.100
   H+ + NADPH + 3-oxo-cis-myristol-7-eoyl-[acyl-carrier protein] <-> NADP + (R)-3-hydroxy-cis-myristol-7-eoyl-[acyl-carrier protein]  (cytosol)
   Genes: NZ_AP017367_1_3282122_3281394

55. 3-hydroxyacyl-[acyl-carrier-protein] dehydratase (n-C14:1), EC 4.2.1.59, 4.2.1.58, 4.2.1.60, 4.2.1.61
   (R)-3-hydroxy-cis-myristol-7-eoyl-[acyl-carrier protein] -> H2O + trans-3-cis-7-myristoleoyl-[acyl-carrier protein]  (cytosol)
   Genes: NZ_AP017367_1_259765_259325

56. enoyl-[acyl-carrier-protein] reductase (NADH) (n-C14:1), EC 1.3.1.9
   H+ + NADH + trans-3-cis-7-myristoleoyl-[acyl-carrier protein] <-> NAD + Tetradecenoyl-ACP  (cytosol)
   Genes: NZ_AP017367_1_1185287_1186063

57. enoyl-[acyl-carrier-protein] reductase (NADPH) (n-C14:1), EC 1.3.1.39, 1.3.1.10
   H+ + NADPH + trans-3-cis-7-myristoleoyl-[acyl-carrier protein] <-> NADP + Tetradecenoyl-ACP  (cytosol)
   Genes: NZ_AP017367_1_1185278_1186039

58. 3-oxoacyl-[acyl-carrier-protein] reductase (n-C16:1), EC 1.1.1.100
   H+ + NADPH + 3-oxo-cis-palm-9-eoyl-[acyl-carrier protein] <-> NADP + (R)-3-hydroxy-cis-palm-9-eoyl-[acyl-carrier protein]  (cytosol)
   Genes: NZ_AP017367_1_3282122_3281394

59. 3-hydroxyacyl-[acyl-carrier-protein] dehydratase (n-C16:1), EC 4.2.1.59, 4.2.1.58, 4.2.1.60, 4.2.1.61
   (R)-3-hydroxy-cis-palm-9-eoyl-[acyl-carrier protein] -> H2O + trans-3-cis-9-palmitoleoyl-[acyl-carrier protein]  (cytosol)
   Genes: NZ_AP017367_1_259765_259325

60. enoyl-[acyl-carrier-protein] reductase (NADH) (n-C16:1), EC 1.3.1.9
   H+ + NADH + trans-3-cis-9-palmitoleoyl-[acyl-carrier protein] <-> NAD + Hexadecenoyl-ACP  (cytosol)
   Genes: NZ_AP017367_1_1185287_1186063

61. enoyl-[acyl-carrier-protein] reductase (NADPH) (n-C16:1), EC 1.3.1.39, 1.3.1.10
   H+ + NADPH + trans-3-cis-9-palmitoleoyl-[acyl-carrier protein] <-> NADP + Hexadecenoyl-ACP  (cytosol)
   Genes: NZ_AP017367_1_1185278_1186039

62. 3-oxoacyl-[acyl-carrier-protein] reductase (n-C18:0), EC 1.1.1.100
   H+ + NADPH + 3-Oxooctadecanoyl-[acyl-carrier protein] <-> NADP + R-3-Hydroxyoctadecanoyl-acyl-carrierprotein-  (cytosol)
   Genes: NZ_AP017367_1_3282122_3281394

63. 3-hydroxyacyl-[acyl-carrier-protein] dehydratase (n-C18:0), EC 4.2.1.59, 4.2.1.58, 4.2.1.60, 4.2.1.61
   R-3-Hydroxyoctadecanoyl-acyl-carrierprotein- -> H2O + trans-octadec-2-enoyl-[acyl-carrier protein]  (cytosol)
   Genes: NZ_AP017367_1_259765_259325

64. 3-oxoacyl-[acyl-carrier-protein] reductase (n-C18:1), EC 1.1.1.100
   H+ + NADPH + 3-oxo-cis-vacc-11-enoyl-[acyl-carrier protein] <-> NADP + (R)-3-hydroxy-cis-vacc-11-enoyl-[acyl-carrier protein]  (cytosol)
   Genes: NZ_AP017367_1_3282122_3281394

65. 3-hydroxyacyl-[acyl-carrier-protein] dehydratase (n-C18:1), EC 4.2.1.59, 4.2.1.58, 4.2.1.60, 4.2.1.61
   (R)-3-hydroxy-cis-vacc-11-enoyl-[acyl-carrier protein] -> H2O + trans-3-cis-11-vacceoyl-[acyl-carrier protein]  (cytosol)
   Genes: NZ_AP017367_1_259765_259325

66. enoyl-[acyl-carrier-protein] reductase (NADH) (n-C18:1), EC 1.3.1.9
   H+ + NADH + trans-3-cis-11-vacceoyl-[acyl-carrier protein] <-> NAD + Octadecenoyl-ACP  (cytosol)
   Genes: NZ_AP017367_1_1185287_1186063

67. enoyl-[acyl-carrier-protein] reductase (NADPH) (n-C18:1), EC 1.3.1.39, 1.3.1.10
   H+ + NADPH + trans-3-cis-11-vacceoyl-[acyl-carrier protein] <-> NADP + Octadecenoyl-ACP  (cytosol)
   Genes: NZ_AP017367_1_1185278_1186039

68. fatty-acyl-ACP hydrolase, EC 3.1.2.14
   H2O + Octadecanoyl-ACP -> H+ + ACP + ocdca  (cytosol)

Genes: NZ_AP017367_1_1129919_1129038, NZ_AP017367_1_1185287_1186063, NZ_AP017367_1_648663_650432, NZ_AP017367_1_259765_259325, NZ_AP017367_1_3282122_3281394, NZ_AP017367_1_3902520_3903743, NZ_AP017367_1_808403_807441, NZ_AP017367_1_1185278_1186039, NZ_AP017367_1_1132494_1134830, NZ_AP017367_1_3479093_3476793

Subsystem: odd iso-branched-chain fatty acid biosynthesis